One subsystem of AGORA2 Escherichia coli KTE132, a genome-scale metabolic model of Escherichia coli KTE132, version 2.01: 16 reactions and 19 genes.

reaction | equation | compartment | EC | gene rule | PMID
ATP:2-deoxy-5-hydroxymethylcytidine-5-diphosphate phosphotransferase | 2-Deoxy-5-hydroxymethylcytidine-5-diphosphate + ATP <=> 2-Deoxy-5-hydroxymethylcytidine-5-triphosphate + ADP | cytosol | - | WP_000963837.1 | -
Cytosine Deaminase | cytosine + H2O + H+ => Ammonium + uracil | cytosol | 3.5.4.1 | WP_001301240.1 or A1YI_RS19905 | -
Pyrimidine-Nucleoside Phosphorylase (Uracil) | phosphate + Uridine <=> alpha-D-Ribose 1-phosphate + uracil | cytosol | 2.4.2.2, 2.4.2.3 | WP_000045177.1 or A1YI_RS00715 | -
dCTP aminohydrolase (dUMP-forming) | dCTP + 2 H2O => dUMP + Ammonium + Diphosphate | cytosol | - | WP_000553546.1 or A1YI_RS09645 | -
5-Nucleotidase (dUMP) | dUMP + H2O => Deoxyuridine + phosphate | cytosol | 3.1.3.5, 3.1.3.89 | A1YI_RS19230 or A1YI_RS06670 | -
Dihydropyrimidinase (5, 6-Dihydrouracil) | 5,6-dihydrouracil + H2O => N-carbamoyl-beta-alaninate + H+ | cytosol | 3.5.2.2 | WP_001264451.1 or A1YI_RS22810 | -
Dihydropyrimidinase (Dihydrothymine) | 5,6-dihydrothymine + H2O => 3-Ureidoisobutyrate + H+ | cytosol | 3.5.2.2 | WP_001264451.1 or A1YI_RS22810 | -
DUTP Diphosphatase | dUTP + H2O => dUMP + H+ + Diphosphate | cytosol | 3.6.1.-, 3.6.1.23, 3.6.1.9 | (A1YI_RS01740 or WP_000976070.1) or (A1YI_RS04665 or WP_001281927.1 or WP_001295291.1) | -
5-Methylcytosine aminohydrolase | 5-Methylcytosine + H2O + H+ => Ammonium + Thymine | cytosol | 3.5.4.1 | A1YI_RS19905 or WP_001301240.1 | -
Thymidine Phosphorylase | phosphate + Thymidine <=> 2-Deoxy-D-ribose 1-phosphate + Thymine | cytosol | 2.4.2.2, 2.4.2.4 | WP_000477811.1 or A1YI_RS21695 | -
5-Nucleotidase (UMP) | H2O + UMP => phosphate + Uridine | cytosol | 3.1.3.5 | A1YI_RS19230 | -
5-Nucleotidase (dCMP) | dCMP + H2O => Deoxycytidine + phosphate | cytosol | 3.1.3.5, 3.1.3.89 | A1YI_RS19230 | -
Deoxycytidine Deaminase | Deoxycytidine + H2O + H+ => Deoxyuridine + Ammonium | cytosol | 3.5.4.5 | (WP_000553546.1 or A1YI_RS09645) or A1YI_RS18995 | -
5-Nucleotidase (CMP) | CMP + H2O => Cytidine + phosphate | cytosol | 3.1.3.5, 3.1.3.91 | A1YI_RS19230 | -
Cytidine Deaminase | Cytidine + H2O + H+ => Ammonium + Uridine | cytosol | 3.5.4.5 | (WP_000553546.1 or A1YI_RS09645) or A1YI_RS18995 | -
5-Nucleotidase (dTMP) | dTMP + H2O => phosphate + Thymidine | cytosol | 3.1.3.35, 3.1.3.5, 3.1.3.89 | A1YI_RS19230 | -

Genes: WP_000963837.1, WP_001301240.1, A1YI_RS19905, WP_000553546.1, A1YI_RS09645, A1YI_RS18995, WP_001264451.1, A1YI_RS22810, A1YI_RS01740, WP_000976070.1, A1YI_RS04665, WP_001281927.1, WP_001295291.1, A1YI_RS19230, A1YI_RS06670, WP_000045177.1, A1YI_RS00715, WP_000477811.1, A1YI_RS21695

Subsystem: Pyrimidine catabolism